One subsystem of AGORA2 Escherichia coli 99 0816, a genome-scale metabolic model of Escherichia coli 99 0816, version 2.01: 28 reactions and 18 genes.

reaction | equation | compartment | EC | gene rule | PMID
oxidoreductase | 2-Octaprenyl-3-methyl-6-methoxy-1,4-benzoquinone + NADPH + O2 -> H2O + NADP+ + 2-Octaprenyl-3-methyl-5-hydroxy-6-methoxy-1,4-benzoquinone | cytosol | 1.14.13.- | 1005430.3.753_16.peg | -
3-demethylubiquinone-9 3-o-methyltransferase | S-Adenosyl-L-methionine + 2-Octaprenyl-3-methyl-5-hydroxy-6-methoxy-1,4-benzoquinone <-> S-Adenosyl-L-homocysteine + Ubiquinone-8 | cytosol | 2.1.1.64 | 1005430.3.2863_11.peg or 1005430.3.2863_11.peg | -
S-adenosylmethione,2-demthylmenaquinone methyltransferase (menaquinone 7) | S-Adenosyl-L-homocysteine + Menaquinol 7 + NADP+ -> 2-Demethylmenaquinone 7 + S-Adenosyl-L-methionine + NADPH | cytosol | - | - | -
1,4-dihydroxy-2-naphthoate polyprenyltransferase | 2-Demethylmenaquinone 7 + CO2 + NADH + Diphosphate -> 1,4-Dihydroxy-2-naphthoate + all-trans-Heptaprenyl diphosphate + NAD+ | cytosol | 2.5.1.74 | - | -
1,4-dihydroxy-2-naphthoate octaprenyltransferase (EC 2.5.1.74) | 1,4-Dihydroxy-2-naphthoate + Phytyl diphosphate <-> CO2 + Demethylphylloquinone + H+ + Diphosphate | cytosol | 2.5.1.74 | WP_001308187.1 | -
1,4-dihydroxy-2-naphthoate octaprenyltransferase | 1,4-Dihydroxy-2-naphthoate + all-trans-Octaprenyl diphosphate -> 2-Demethylmenaquinone 8 + CO2 + H+ + Diphosphate | cytosol | - | 1005430.3.4685.peg | -
S-adenosylmethione:2-demthylmenaquinone methyltransferase (menaquinone 8) | 2-Demethylmenaquinone 8 + S-Adenosyl-L-methionine <-> S-Adenosyl-L-homocysteine + H+ + Menaquinone 8 | cytosol | - | 1005430.3.4532.peg | -
1,4-dihydroxy-2-naphthoate octaprenyltransferase | 1,4-Dihydroxy-2-naphthoate + H+ + all-trans-Octaprenyl diphosphate -> 2-Demethylmenaquinol 8 + CO2 + Diphosphate | cytosol | 2.5.1.74 | WP_001308187.1 | -
S-adenosylmethione:2-demthylmenaquinole methyltransferase (menaquinone 8) | 2-Demethylmenaquinol 8 + S-Adenosyl-L-methionine -> S-Adenosyl-L-homocysteine + H+ + Menaquinol 8 | cytosol | 2.1.1.163 | - | -
3-Dimethylubiquinonol 3-methyltransferase | 2-Octaprenyl-3-methyl-5-hydroxy-6-methoxy-1,4-benzoquinol + S-Adenosyl-L-methionine -> S-Adenosyl-L-homocysteine + H+ + Ubiquinol-8 | cytosol | 2.1.1.64 | - | -
2-octaprenyl-6-hydroxyphenol methylase | 2-Octaprenyl-6-hydroxyphenol + S-Adenosyl-L-methionine -> 2-Octaprenyl-6-methoxyphenol + S-Adenosyl-L-homocysteine + H+ | cytosol | 2.1.1.222, 2.1.1.64 | 1005430.3.2863_11.peg or 1005430.3.2863_11.peg | -
2-octaprenyl-6-methoxyphenol hydroxylase | 2-Octaprenyl-6-methoxyphenol + O2 -> 2-Octaprenyl-6-methoxy-1,4-benzoquinone + H2O | cytosol | 1.14.13.- | 1005430.3.3596.peg | -
2-octaprenyl-6-methoxyphenol hydroxylase (anaerobic) | 2-Octaprenyl-6-methoxyphenol + 2 ATP + 3 H2O + NAD+ -> 2-Octaprenyl-6-methoxy-1,4-benzoquinol + 2 ADP + 3 H+ + NADH + 2 phosphate | cytosol | 1.14.13.- | - | -
2-Octaprenyl-6-methoxy-benzoquinol methylase | 2-Octaprenyl-6-methoxy-1,4-benzoquinol + S-Adenosyl-L-methionine -> 2-Octaprenyl-3-methyl-6-methoxy- 1,4-benzoquinol + S-Adenosyl-L-homocysteine + H+ | cytosol | 2.1.1.201 | - | -
2-Octaprenyl-3-methyl-6-methoxy-1,4-benzoquinol hydroxylase (anaerobic) | 2-Octaprenyl-3-methyl-6-methoxy- 1,4-benzoquinol + 2 ATP + 3 H2O + NAD+ -> 2-Octaprenyl-3-methyl-5-hydroxy-6-methoxy-1,4-benzoquinol + 2 ADP + 3 H+ + NADH + 2 phosphate | cytosol | 1.14.13.- | - | -
Chorismate pyruvate lyase | chorismate -> 4-hydroxybenzoate + Pyruvate | cytosol | 4.1.3.40 | 1005430.3.4769_1.peg | -
Hydroxybenzoate octaprenyltransferase | 4-hydroxybenzoate + all-trans-Octaprenyl diphosphate -> 3-Octaprenyl-4-hydroxybenzoate + Diphosphate | cytosol | 2.5.1.39 | 1005430.3.4770_4.peg | -
Octaprenyl-hydroxybenzoate decarboxylase | 3-Octaprenyl-4-hydroxybenzoate + H+ -> 2-Octaprenylphenol + CO2 | cytosol | 4.1.1.- | 1005430.3.4540_6.peg | -
2-Octaprenylphenol hydroxylase (anaerobic) | 2-Octaprenylphenol + 2 ATP + 3 H2O + NAD+ -> 2-Octaprenyl-6-hydroxyphenol + 2 ADP + 3 H+ + NADH + 2 phosphate | cytosol | - | - | -
2 succinyl 6 hydroxy 2 4 cyclohexadiene 1 carboxylate synthase | 2-Oxoglutarate + H+ + Isochorismate <-> 2-Succinyl-6-hydroxy-2,4-cyclohexadiene-1-carboxylate + CO2 + Pyruvate | cytosol | 4.2.99.20, 2.2.1.9 | - | -
O-succinylbenzoate-CoA synthase | 2-Succinyl-6-hydroxy-2,4-cyclohexadiene-1-carboxylate -> H2O + o-Succinylbenzoate | cytosol | 4.2.1.- | 1005430.3.2899.peg | -
o-succinylbenzoate-CoA ligase | ATP + CoA + o-Succinylbenzoate -> AMP + Diphosphate + O-Succinylbenzoyl-CoA | cytosol | 6.2.1.26 | 1005430.3.2898.peg | -
1,4-dihydroxy-2-naphthoyl-CoA synthase | H+ + O-Succinylbenzoyl-CoA -> 1,4-Dihydroxy-2-naphthoyl-CoA + H2O | cytosol | - | BC70_RS10535 | -
1,4-dihydroxy-2-naphthoyl-CoA hydrolase | 1,4-Dihydroxy-2-naphthoyl-CoA + H2O -> CoA + 1,4-Dihydroxy-2-naphthoate + H+ | cytosol | - | 1005430.3.2073.peg | -
naphthoate synthase | O-Succinylbenzoyl-CoA -> CoA + 1,4-Dihydroxy-2-naphthoate | cytosol | 4.1.3.36 | 1005430.3.2900.peg | -
isochorismate synthase | chorismate <-> Isochorismate | cytosol | 5.4.99.6 | 1005430.3.677.peg or 1005430.3.2903.peg | -
2-succinyl-5-enolpyruvyl-6-hydroxy-3-cyclohexene-1-carboxylic-acid synthase | 2-Oxoglutarate + H+ + Isochorismate -> 2-Succinyl-5-enolpyruvyl-6-hydroxy-3-cyclohexene-1-carboxylate + CO2 | cytosol | 2.2.1.9 | 1005430.3.2902.peg | -
2-succinyl-6-hydroxy-2,4-cyclohexadiene-1-carboxylate synthase | 2-Succinyl-5-enolpyruvyl-6-hydroxy-3-cyclohexene-1-carboxylate -> 2-Succinyl-6-hydroxy-2,4-cyclohexadiene-1-carboxylate + Pyruvate | cytosol | 4.2.99.20 | 1005430.3.2901.peg | -

Subsystem: Ubiquinone and other terpenoid-quinone biosynthesis